Terpenoid backbone biosynthesis in Campylobacter jejuni subsp jejuni HB93 13
Subsystem of AGORA2 Campylobacter jejuni subsp jejuni HB93 13, a genome-scale metabolic model of Campylobacter jejuni subsp jejuni HB93 13, version 2.01. It holds 15 reactions and 11 genes.

reaction | equation | compartment | EC | gene rule | PMID
DXPS: 1-deoxy-D-xylulose 5-phosphate synthase | Glyceraldehyde 3-phosphate + H+ + Pyruvate → CO2 + 1-deoxy-D-xylulose 5-phosphate | cytosol | 4.1.3.37 | CJJHB9313_RS01655 or WP_002854719.1 | -
DXPRIr: 1-deoxy-D-xylulose reductoisomerase, reversible | 1-deoxy-D-xylulose 5-phosphate + H+ + NADPH ⇌ 2-C-methyl-D-erythritol 4-phosphate + NADP+ | cytosol | 1.1.1.267 | CJJHB9313_RS06445 or WP_002855670.1 | -
MEPCT: 2-C-methyl-D-erythritol 4-phosphate cytidylyltransferase | 2-C-methyl-D-erythritol 4-phosphate + CTP + H+ → 4-(cytidine 5-diphospho)-2-C-methyl-D-erythritol + Diphosphate | cytosol | 2.7.7.60 | CJJHB9313_RS07645 | -
CDPMEK: 4-(cytidine 5-diphospho)-2-C-methyl-D-erythritol kinase | 4-(cytidine 5-diphospho)-2-C-methyl-D-erythritol + ATP → 2-phospho-4-(cytidine 5-diphospho)-2-C-methyl-D-erythritol + ADP + H+ | cytosol | 2.7.1.148 | CJJHB9313_RS05375 | -
MECDPS: 2-C-methyl-D-erythritol 2,4-cyclodiphosphate synthase | 2-phospho-4-(cytidine 5-diphospho)-2-C-methyl-D-erythritol → 2-C-methyl-D-erythritol 2,4-cyclodiphosphate + CMP | cytosol | 4.6.1.12 | CJJHB9313_RS07645 | -
MECDPDH2: 2C-methyl-D-erythritol 2,4 cyclodiphosphate dehydratase | 2-C-methyl-D-erythritol 2,4-cyclodiphosphate + NADH → 1-hydroxy-2-methyl-2-(E)-butenyl 4-diphosphate + H2O + NAD+ | cytosol | 1.17.7.1 | CJJHB9313_RS03645 | -
DMPPS: 1-hydroxy-2-methyl-2-(E)-butenyl 4-diphosphate reductase (dmpp) | 1-hydroxy-2-methyl-2-(E)-butenyl 4-diphosphate + H+ + NADH → Dimethylallyl diphosphate + H2O + NAD+ | cytosol | 1.17.1.2 | CJJHB9313_RS02720 or WP_002857098.1 | -
DMPPS2r: 4-hydroxy-3-methylbut-2-enyl diphosphate reductase (NADP), reversible | 1-hydroxy-2-methyl-2-(E)-butenyl 4-diphosphate + H+ + NADPH ⇌ Dimethylallyl diphosphate + H2O + NADP+ | cytosol | 1.17.1.2 | CJJHB9313_RS02720 or WP_002857098.1 | -
LCNGDMAT: dimethylallyl-diphosphate:leachianone-G 2-dimethylallyltransferase | Dimethylallyl diphosphate + Leachianone G ⇌ Diphosphate + Sophoraflavanone G | cytosol | - | CJJHB9313_RS02365 | -
IPDPS: 1-hydroxy-2-methyl-2-(E)-butenyl 4-diphosphate reductase (ipdp) | 1-hydroxy-2-methyl-2-(E)-butenyl 4-diphosphate + H+ + NADH → H2O + Isopentenyl diphosphate + NAD+ | cytosol | 1.17.1.2 | WP_002857098.1 or CJJHB9313_RS02720 | -
HETT: all-trans-Heptaprenyltransferase | all-trans-Heptaprenyl diphosphate + Isopentenyl diphosphate → all-trans-Octaprenyl diphosphate + Diphosphate | cytosol | 2.5.1.90 | - | -
HEXTT: trans-hexaprenyltranstransferase | all-trans-Hexaprenyl diphosphate + Isopentenyl diphosphate → all-trans-Heptaprenyl diphosphate + Diphosphate | cytosol | 2.5.1.30 | - | -
IPFPHS: Hexaprenyl-pyrophosphate-synthase | Farnesyl diphosphate + 3 Isopentenyl diphosphate → all-trans-Hexaprenyl diphosphate + 3 Diphosphate | cytosol | 2.5.1.83 | - | -
IPDPS2: isopentenyl-diphosphateNAD(P)+ oxidoreductase | 1-hydroxy-2-methyl-2-(E)-butenyl 4-diphosphate + H+ + NADPH → H2O + Isopentenyl diphosphate + NADP+ | cytosol | 1.17.1.2 | CJJHB9313_RS02720 or WP_002857098.1 | -
PCYSOR: S-prenyl-L-cysteine:oxygen oxidoreductase | H2O + O2 + Prenyl-L-cysteine → L-cysteine + Hydrogen peroxide + Prenal | cytosol | - | WP_002855174.1 | -